# Cardiolipin Biosynthesis CL(13:0/18:0/21:0/i-22:0) (SMP0269898)

Organism: Mus musculus
Category: Metabolite Pathway / Metabolic

## Summary
Cardiolipin (CL) is an important component of the inner mitochondrial membrane where it constitutes about 20% of the total lipid composition. It is essential for the optimal function of numerous enzymes that are involved in mitochondrial energy metabolism (Wikipedia). Cardiolipin biosynthesis occurs mainly in the mitochondria, but there also exists an alternative synthesis route for CDP-diacylglycerol that takes place in the endoplasmic reticulum. This second route may supplement this pathway. All membrane-localized enzymes are coloured dark green in the image. First, dihydroxyacetone phosphate (or glycerone phosphate) from glycolysis is used by the cytosolic enzyme glycerol-3-phosphate dehydrogenase [NAD(+)] to synthesize sn-glycerol 3-phosphate. Second, the mitochondrial outer membrane enzyme glycerol-3-phosphate acyltransferase esterifies an acyl-group to the sn-1 position of sn-glycerol 3-phosphate to form 1-acyl-sn-glycerol 3-phosphate (lysophosphatidic acid or LPA). Third, the enzyme 1-acyl-sn-glycerol-3-phosphate acyltransferase converts LPA into phosphatidic acid (PA or 1,2-diacyl-sn-glycerol 3-phosphate) by esterifying an acyl-group to the sn-2 position of the glycerol backbone. PA is then transferred to the inner mitochondrial membrane to continue cardiolipin synthesis. Fourth, magnesium-dependent phosphatidate cytidylyltransferase catalyzes the conversion of PA into CDP-diacylglycerol. Fifth, CDP-diacylglycerol--glycerol-3-phosphate 3-phosphatidyltransferase synthesizes phosphatidylglycerophosphate (PGP). Sixth, phosphatidylglycerophosphatase and protein-tyrosine phosphatase dephosphorylates PGP to form phosphatidylglycerol (PG). Last, cardiolipin synthase catalyzes the synthesis of cardiolipin by transferring a phosphatidyl group from a second CDP-diacylglycerol to PG. It requires a divalent metal cation cofactor.

## References
PMID 3027100, PMID 3755721, PMID 3015943, PMID 1721057, PMID 16682971, PMID 16141072